Ribosome - Undibacterium sp. YM2
KEGG pathway uny03010
Organism: Undibacterium sp. YM2 (Prokaryotes > Bacteria > Betaproteobacteria > Undibacterium)
Projected from a reference pathway through KEGG orthologs, so not all of it need apply to this organism.
Only part of this genome's gene assignments is listed here.
Class: Genetic Information Processing > Translation

Genes:
- rplA (UNDYM_0316): large subunit ribosomal protein L1 [K02863]
- rplJ (UNDYM_0317): large subunit ribosomal protein L10 [K02864]
- rplK (UNDYM_0315): large subunit ribosomal protein L11 [K02867]
- rplN (UNDYM_0431): large subunit ribosomal protein L14 [K02874]
- rplO (UNDYM_0440): large subunit ribosomal protein L15 [K02876]
- rplP (UNDYM_0428): large subunit ribosomal protein L16 [K02878]
- rplQ (UNDYM_0447): large subunit ribosomal protein L17 [K02879]
- rplR (UNDYM_0437): large subunit ribosomal protein L18 [K02881]
- rplB (UNDYM_0424): large subunit ribosomal protein L2 [K02886]
- rplT (UNDYM_3060): large subunit ribosomal protein L20 [K02887]
- rplU (UNDYM_0817): large subunit ribosomal protein L21 [K02888]
- rplV (UNDYM_0426): large subunit ribosomal protein L22 [K02890]
- rplW (UNDYM_0423): large subunit ribosomal protein L23 [K02892]
- rplX (UNDYM_0432): large subunit ribosomal protein L24 [K02895]
- rplY (UNDYM_0608): large subunit ribosomal protein L25 [K02897]
- rpmA (UNDYM_0818): large subunit ribosomal protein L27 [K02899]
- rpmB (UNDYM_1554): large subunit ribosomal protein L28 [K02902]
- rpmC (UNDYM_0429): large subunit ribosomal protein L29 [K02904]
- rplC (UNDYM_0421): large subunit ribosomal protein L3 [K02906]
- rpmD (UNDYM_0439): large subunit ribosomal protein L30 [K02907]
- rpmE2 (UNDYM_1412): large subunit ribosomal protein L31 [K02909]
- rpmF (UNDYM_2502): large subunit ribosomal protein L32 [K02911]
- rpmG (UNDYM_1553): large subunit ribosomal protein L33 [K02913]
- rpmI (UNDYM_3061): large subunit ribosomal protein L35 [K02916]
- rplE (UNDYM_0433): large subunit ribosomal protein L5 [K02931]
- rplL (UNDYM_0318): large subunit ribosomal protein L7/L12 [K02935]
- rplI (UNDYM_1974): large subunit ribosomal protein L9 [K02939]
- rpsA (UNDYM_3576): small subunit ribosomal protein S1 [K02945]
- rpsK (UNDYM_0444): small subunit ribosomal protein S11 [K02948]
- rpsL (UNDYM_0416): small subunit ribosomal protein S12 [K02950]
- rpsM (UNDYM_0443): small subunit ribosomal protein S13 [K02952]
- rpsN (UNDYM_0434): small subunit ribosomal protein S14 [K02954]
- rpsO (UNDYM_3099): small subunit ribosomal protein S15 [K02956]
- rpsP (UNDYM_3453): small subunit ribosomal protein S16 [K02959]
- rpsQ (UNDYM_0430): small subunit ribosomal protein S17 [K02961]
- rpsR (UNDYM_1973): small subunit ribosomal protein S18 [K02963]
- rpsS (UNDYM_0425): small subunit ribosomal protein S19 [K02965]
- rpsB (UNDYM_2546): small subunit ribosomal protein S2 [K02967]
- rpsT (UNDYM_1805): small subunit ribosomal protein S20 [K02968]
- rpsU3 (UNDYM_1446): small subunit ribosomal protein S21 [K02970]
- rpsC (UNDYM_0427): small subunit ribosomal protein S3 [K02982]
- rpsD (UNDYM_0445): small subunit ribosomal protein S4 [K02986]
- rpsE (UNDYM_0438): small subunit ribosomal protein S5 [K02988]
- rpsF (UNDYM_1971): small subunit ribosomal protein S6 [K02990]
- rpsG (UNDYM_0417): small subunit ribosomal protein S7 [K02992]
- rpsH (UNDYM_0435): small subunit ribosomal protein S8 [K02994]
- rpsI (UNDYM_0892): small subunit ribosomal protein S9 [K02996]
